Lactobacillus rhamnosus strain R709 (Tjmoutinho/Lactobacillus): Retinol metabolism
Organism: Lacticaseibacillus rhamnosus
4 reactions and 3 genes.
The model file names no subsystems; reactions are grouped by the subsystem or pathway that their identifiers have in BiGG, VMH, KEGG or MetaCyc, so a group may be only a fragment of its pathway.

1. Palmitoyl-CoA:retinol O-acyltransferase, EC 2.3.1.76
   Palmitoyl-CoA + Retinol ⇌ CoA + Retinol palmitate  (cytosol)
   Genes: 47715_._276_._peg_._1113

2. Acyl-CoA:retinol O-acyltransferase, EC 2.3.1.76
   Retinol + Acyl-CoA ⇌ CoA + H+ + Retinyl ester  (cytosol)
   Genes: 47715_._276_._peg_._1113

3. Retinol:NAD+ oxidoreductase, EC 1.1.1.1, 1.1.1.105
   NAD + Retinol ⇌ NADH + H+ + Retinal  (cytosol)
   Genes: 47715_._276_._peg_._1272 or 47715_._276_._peg_._767

4. Palmitoyl-CoA:retinol O-acyltransferase, EC 2.3.1.76
   Palmitoyl-CoA + 11-cis-Retinol ⇌ CoA + 11-cis-Retinyl palmitate  (cytosol)
   Genes: 47715_._276_._peg_._1113

Genes: 47715_._276_._peg_._1113, 47715_._276_._peg_._1272, 47715_._276_._peg_._767